Cardiolipin Biosynthesis CL(i-12:0/14:0/i-20:0/22:0) (SMP0231238)

Organism: Homo sapiens
Category: Metabolite Pathway / Metabolic

Reactions among these elements
1. Dihydroxyacetone phosphate + NADH => Glycerol 3-phosphate + NAD; enzyme: Glycerol-3-phosphate dehydrogenase [NAD(+)], cytoplasmic (GPD1)
2. Isododecanoyl-CoA + Glycerol 3-phosphate => Coenzyme A + LysoPA(i-12:0/0:0); enzyme: Glycerol-3-phosphate acyltransferase (GPAM)

Proteins
Glycerol-3-phosphate dehydrogenase [NAD(+)], cytoplasmic (GPD1, P21695); 1-Acyl-sn-glycerol-3-phosphate acyltransferase epsilon (AGPAT5, Q9NUQ2); Phosphatidate cytidylyltransferase 2 (CDS2, O95674); CDP-diacylglycerol--glycerol-3-phosphate 3-phosphatidyltransferase, mitochondrial (PGS1, Q32NB8); Phosphatidylglycerophosphatase and protein-tyrosine phosphatase 1 (PTPMT1, Q8WUK0); Cardiolipin synthase (CRLS1, Q9UJA2); Glycerol-3-phosphate acyltransferase

Genes in the diagram
GPAM

Metabolites
Coenzyme A; Cytidine monophosphate; Cytidine triphosphate; Dihydroxyacetone phosphate; Glycerol 3-phosphate; Hydrogen Ion; Isododecanoyl-CoA; LysoPA(i-12:0/0:0); NAD; NADH; PG(16:0/16:0); Phosphate; Pyrophosphate; Tetradecanoyl-CoA ; Water

Description
Cardiolipin (CL) is an important component of the inner mitochondrial membrane where it constitutes about 20% of the total lipid composition. It is essential for the optimal function of numerous enzymes that are involved in mitochondrial energy metabolism (Wikipedia). Cardiolipin biosynthesis occurs mainly in the mitochondria, but there also exists an alternative synthesis route for CDP-diacylglycerol that takes place in the endoplasmic reticulum. This second route may supplement this pathway. All membrane-localized enzymes are coloured dark green in the image. First, dihydroxyacetone phosphate (or glycerone phosphate) from glycolysis is used by the cytosolic enzyme glycerol-3-phosphate dehydrogenase [NAD(+)] to synthesize sn-glycerol 3-phosphate. Second, the mitochondrial outer membrane enzyme glycerol-3-phosphate acyltransferase esterifies an acyl-group to the sn-1 position of sn-glycerol 3-phosphate to form 1-acyl-sn-glycerol 3-phosphate (lysophosphatidic acid or LPA). Third, the enzyme 1-acyl-sn-glycerol-3-phosphate acyltransferase converts LPA into phosphatidic acid (PA or 1,2-diacyl-sn-glycerol 3-phosphate) by esterifying an acyl-group to the sn-2 position of the glycerol backbone. PA is then transferred to the inner mitochondrial membrane to continue cardiolipin synthesis. Fourth, magnesium-dependent phosphatidate cytidylyltransferase catalyzes the conversion of PA into CDP-diacylglycerol. Fifth, CDP-diacylglycerol--glycerol-3-phosphate 3-phosphatidyltransferase synthesizes phosphatidylglycerophosphate (PGP). Sixth, phosphatidylglycerophosphatase and protein-tyrosine phosphatase dephosphorylates PGP to form phosphatidylglycerol (PG). Last, cardiolipin synthase catalyzes the synthesis of cardiolipin by transferring a phosphatidyl group from a second CDP-diacylglycerol to PG. It requires a divalent metal cation cofactor.

References
PMID 16678169, PMID 21173190, PMID 22409430, PMID 18238778, PMID 24549054, PMID 7772607, PMID 14702039, PMID 17974005